Fatty Acid Metabolism in an organism or community that the file does not name
Subsystem of SRR9220446.asm1 (Gibbons-Lab/2021_microbiome_course_data), a genome-scale metabolic model of an organism or community that the file does not name. It holds 141 reactions and 14 genes.
The model file names no subsystems; reactions are grouped by the subsystem or pathway that their identifiers have in BiGG, VMH, KEGG or MetaCyc, so a group may be only a fragment of its pathway.

- 3-Hydroxypentoyl-CoA + NADP+ → 3 Oxopentanoyl CoA + H+ + NADPH in the cytosol. 3R 3 Hydroxypentanoyl CoA reductase, encoded by k141_61_5.
- 3 Oxopentanoyl CoA + CoA → Acetyl-CoA + Propanoyl-CoA in the cytosol. 3 Oxopentanoyl CoA thiolase, encoded by k141_61_6.
- Acetyl-CoA + 8 H+ + 3 Malonyl CoA + 6 NADPH → 3 CO2 + 4 CoA + 2 H2O + 6 NADP+ + Octanoate (n-C8:0) in the cytosol. Fatty acid synthase  n C80   lumped reaction (EC 2.3.1.85), encoded by k141_113_151.
- 3 H+ + Malonyl CoA + 2 NADPH + Octanoate (n-C8:0) → CO2 + CoA + Decanoate (n-C10:0) + H2O + 2 NADP+ in the cytosol. Fatty acid synthase  n C100 (EC 2.3.1.85), encoded by k141_113_151.
- Decanoate (n-C10:0) + 3 H+ + Malonyl CoA + 2 NADPH → CO2 + CoA + Dodecanoate (n-C12:0) + H2O + 2 NADP+ in the cytosol. Fatty acid synthase  n C120 (EC 2.3.1.85), encoded by k141_113_151.
- Dodecanoate (n-C12:0) + 3 H+ + Malonyl CoA + 2 NADPH → CO2 + CoA + H2O + 2 NADP+ + Tetradecanoate (n-C14:0) in the cytosol. Fatty acid synthase  n C140 (EC 2.3.1.85), encoded by k141_113_151 or k141_89_65.
- ATP + 7 CoA + 6 FAD + 6 H2O + 6 NAD+ + Tetradecanoate (n-C14:0) → 7 Acetyl-CoA + AMP + 6 FADH2 + 6 H+ + 6 NADH + Diphosphate in the cytosol. Fatty acid oxidation (tetradecanoate), encoded by k141_113_90 and k141_122_16.
- 3 H+ + Malonyl CoA + 2 NADPH + Tetradecanoate (n-C14:0) → CO2 + CoA + H2O + Hexadecanoate (n-C16:0) + 2 NADP+ in the cytosol. Fatty acid synthase  n C160 (EC 2.3.1.85), encoded by k141_113_151.
- ATP + 8 CoA + 7 FAD + 7 H2O + Hexadecanoate (n-C16:0) + 7 NAD+ → 8 Acetyl-CoA + AMP + 7 FADH2 + 7 H+ + 7 NADH + Diphosphate in the cytosol. Fatty acid oxidation (n-C16:0), encoded by k141_113_90 and k141_122_16.
- 3 H+ + Hexadecanoate (n-C16:0) + Malonyl CoA + 2 NADPH → CO2 + CoA + H2O + 2 NADP+ + Octadecanoate (n-C18:0) in the cytosol. Fatty acid synthase  n C180 (EC 2.3.1.85), encoded by k141_113_151.
- ATP + 9 CoA + 8 FAD + 8 H2O + 8 NAD+ + Octadecanoate (n-C18:0) → 9 Acetyl-CoA + AMP + 8 FADH2 + 8 H+ + 8 NADH + Diphosphate in the cytosol. Fatty acid oxidation (octadecanoate), encoded by k141_113_90 and k141_122_16.
- 4 H+ + Hexadecanoate (n-C16:0) + Malonyl CoA + 3 NADPH + O2 → CO2 + CoA + 3 H2O + 3 NADP+ + Octadecenoate (n-C18:1) in the cytosol. Fatty acid synthase  n C181, encoded by k141_113_151.
- ATP + 9 CoA + 7 FAD + 8 H2O + 8 NAD+ + Octadecenoate (n-C18:1) → 9 Acetyl-CoA + AMP + 7 FADH2 + 8 H+ + 8 NADH + Diphosphate in the cytosol. FAO10, encoded by k141_113_90 and k141_122_16.
- 4 H+ + Malonyl CoA + 3 NADPH + O2 + Tetradecanoate (n-C14:0) → CO2 + CoA + 3 H2O + Hexadecenoate (n-C16:1) + 3 NADP+ in the cytosol. Fatty acid synthase  n C161, encoded by k141_113_151.
- ATP + 8 CoA + 6 FAD + 7 H2O + Hexadecenoate (n-C16:1) + 7 NAD+ → 8 Acetyl-CoA + AMP + 6 FADH2 + 7 H+ + 7 NADH + Diphosphate in the cytosol. FAO11, encoded by k141_113_90 and k141_122_16.
- ATP + CoA + Dodecanoate (n-C12:0) → AMP + Dodecanoyl-CoA (n-C12:0CoA) + Diphosphate in the cytosol. Long-Chain-Fatty-Acid Coenzyme A Ligase, encoded by k141_113_109 or k141_34_232 or k141_51_167.
- FAD + Octadecenoyl-CoA (n-C18:1CoA) ⇌ FADH2 + Trans cis octadeca 2 9 dienoyl CoA in the cytosol. Acyl CoA dehydrogenase  acyl CoA dehydrogenase  oleicyl CoA   C181d9, encoded by k141_85_6.
- S 3 hydroxy 9Z octadecenyl CoA ⇌ H2O + Trans cis octadeca 2 9 dienoyl CoA in the cytosol. 3 hydroxyacyl CoA dehydratase  3 hydroxy  9Z  octadecenyl CoA, encoded by k141_104_212 or k141_61_5.
- 3 hydroxy 11Z octadecenyl CoA ⇌ H2O + Trans cis octadeca 2 11 dienoyl CoA in the cytosol. 3 hydroxyacyl CoA dehydratase  3 hydroxy  11Z  octadecenyl CoA, encoded by k141_104_212 or k141_61_5.
- FAD + Vaccenyl coenzyme A ⇌ FADH2 + Trans cis octadeca 2 11 dienoyl CoA in the cytosol. Acyl CoA dehydrogenase  vaccenyl CoA, encoded by k141_85_6.
- S 3 hydroxy 9Z hexadecenyl CoA ⇌ H2O + (E)-hexadec-2-enoyl-CoA in the cytosol. 3 hydroxyacyl CoA dehydratase  3 hydroxy  9Z  hexadecenyl CoA, encoded by k141_104_212 or k141_61_5.
- FAD + Hexadecenoyl-CoA (n-C16:1CoA) ⇌ FADH2 + (E)-hexadec-2-enoyl-CoA in the cytosol. Acyl CoA dehydrogenase  cis hexadec 9 enoyl CoA, encoded by k141_85_6.
- S 3 hydroxy 7Z tetradecenyl CoA ⇌ H2O + Trans cis tetradeca 2 7 dienoyl CoA in the cytosol. 3 hydroxyacyl CoA dehydratase  3 hydroxy  7Z  tetradecenyl CoA, encoded by k141_104_212 or k141_61_5.
- FAD + Tetradecenoyl-CoA (n-C14:1CoA) ⇌ FADH2 + Trans cis tetradeca 2 7 dienoyl CoA in the cytosol. Acyl CoA dehydrogenase  cis tetradec 7 enoyl CoA, encoded by k141_85_6.
- S 3 hydroxy 5Z dodedecenyl CoA ⇌ Trans cis dodedeca 2 5 dienoyl CoA + H2O in the cytosol. 3 hydroxyacyl CoA dehydratase  3 hydroxy  5Z  dodedecenyl CoA, encoded by k141_104_212 or k141_61_5.
- Cis dodedec 5 enoyl CoA + FAD + H+ ⇌ Trans cis dodedeca 2 5 dienoyl CoA + FADH2 in the cytosol. Acyl CoA dehydrogenase  cis dodedec 5 enoyl CoA  C121d5, encoded by k141_85_6.
- S 3 hydroxy 7Z hexadecenyl CoA ⇌ H2O + Trans cis hexadeca 2 7 dienoyl CoA in the cytosol. 3 hydroxyacyl CoA dehydratase  3 hydroxy  7Z  hexadecenyl CoA, encoded by k141_104_212 or k141_61_5.
- FAD + Cis hexadec 7 enoyl CoA ⇌ FADH2 + Trans cis hexadeca 2 7 dienoyl CoA in the cytosol. Acyl CoA dehydrogenase  cis hexadec 7 enoyl CoA, encoded by k141_85_6.
- 3-hydroxy-(5Z)-dodecenoyl-CoA ⇌ H2O + Trans cis tetradeca 2 5 dienoyl CoA in the cytosol. 3 hydroxyacyl CoA dehydratase  3 hydroxy  5Z  tetradecenyl CoA, encoded by k141_104_212 or k141_61_5.
- FAD + Cis tetradec 5 enoyl CoATetradecenoyl CoA n C141d5CoA ⇌ FADH2 + Trans cis tetradeca 2 5 dienoyl CoA in the cytosol. Acyl CoA dehydrogenase  cis tetradec 5 enoyl CoA, encoded by k141_85_6.
- S 3 hydroxy 6Z octadecenyl CoA ⇌ H2O + Trans cis octadeca 2 6 dienoyl CoA in the cytosol. 3 hydroxyacyl CoA dehydratase  3 hydroxy  6Z  octadecenyl CoA, encoded by k141_104_212 or k141_61_5.
- FAD + Petroselenic coenzyme A + 2 H+ ⇌ FADH2 + Trans cis octadeca 2 6 dienoyl CoA in the cytosol. Acyl CoA dehydrogenase  petroselenyl CoA, encoded by k141_85_6.
- S 3 hydroxy 4Z hexadecenyl CoA ⇌ H2O + Trans cis hexadeca 2 4 dienoyl CoA in the cytosol. 3 hydroxyacyl CoA dehydratase  3 hydroxy  4Z  hexadecenyl CoA, encoded by k141_104_212 or k141_61_5.
- FAD + Cis hexadec 4 enoyl CoA + H+ ⇌ FADH2 + Trans cis hexadeca 2 4 dienoyl CoA in the cytosol. Acyl CoA dehydrogenase  cis hexadec 4 enoyl CoA, encoded by k141_85_6.
- S 3 hydroxy 9Z 12Z octadecedienyl CoA ⇌ H2O + Trans cis cis octadeca 2 9 12 trienoyl CoA in the cytosol. 3 hydroxyacyl CoA dehydratase  3 hydroxy  9Z 12Z  octadec dienyl CoA, encoded by k141_104_212 or k141_61_5.
- FAD + Linoleic coenzyme A ⇌ FADH2 + Trans cis cis octadeca 2 9 12 trienoyl CoA + 2 H+ in the cytosol. Acyl CoA dehydrogenase  linoleic coenzyme A, encoded by k141_85_6.
- 3-hydroxy-(7Z,10Z)-hexadecadienoyl-CoA ⇌ H2O + Trans cis cis hexadeca 2 7 10 trienoyl CoA in the cytosol. 3 hydroxyacyl CoA dehydratase  3 hydroxy  7Z 10Z  hexadec dienyl CoA, encoded by k141_104_212 or k141_61_5.
- FAD + Cis cis hexadec 7 10 dienoyl CoA ⇌ FADH2 + Trans cis cis hexadeca 2 7 10 trienoyl CoA in the cytosol. Acyl CoA dehydrogenase  cis cis hexadec 7 10 dienoyl CoA, encoded by k141_85_6.
- S 3 hydroxy 5Z 8Z tetradecedienyl CoA ⇌ H2O + Trans cis cis tetradec 2 5 8 trienoyl CoA in the cytosol. 3 hydroxyacyl CoA dehydratase  3 hydroxy  5Z 8Z  tetradec dienyl CoA, encoded by k141_104_212 or k141_61_5.
- FAD + Cis cis tetradec 5 8 dienoyl CoA ⇌ FADH2 + Trans cis cis tetradec 2 5 8 trienoyl CoA in the cytosol. Acyl CoA dehydrogenase  cis cis tetradec 5 8 dienoyl CoA, encoded by k141_85_6.
- S 3 hydroxy 6Z dodedecenyl CoA ⇌ Trans cis dodedec 2 6 dienoyl CoA + H2O in the cytosol. 3 hydroxyacyl CoA dehydratase  3 hydroxy  6Z  dodedecenyl CoA, encoded by k141_104_212 or k141_61_5.
- 3 Hydroxy 4Z decenoyl CoA ⇌ 2 trans 4 cis decadienoyl CoA + H2O in the cytosol. 3 hydroxyacyl CoA dehydratase  3 hydroxy  4Z  decenyl CoA, encoded by k141_104_212 or k141_61_5.
- 2 trans 4 cis decadienoyl CoA + H+ + NADPH → Trans-Dec-2-enoyl-CoA + NADP+ in the cytosol. 2 4 dienoyl CoA reductase, encoded by k141_111_46.
- 4 cis decenoyl CoA + FAD + 2 H+ ⇌ 2 trans 4 cis decadienoyl CoA + FADH2 in the cytosol. Acyl CoA dehydrogenase  4 cis decenoyl CoA, encoded by k141_85_6.
- ATP + CoA + Tetradecenoate (n-C14:1) → AMP + Diphosphate + Tetradecenoyl-CoA (n-C14:1CoA) in the cytosol. Fatty acid  CoA ligase  tetradecenoate (EC 6.2.1.3), encoded by k141_113_109 or k141_34_232 or k141_51_167.
- ATP [cytosol] + CoA [cytosol] + H+ [periplasm] + Vaccenic acid [periplasm] → AMP [cytosol] + H+ [cytosol] + Diphosphate [cytosol] + Vaccenyl coenzyme A [cytosol]. Fatty acid CoA ligase  octadecenoate transport via vectoral Co A coupling, encoded by k141_51_167.
- H2O + Vaccenyl coenzyme A → CoA + H+ + Vaccenic acid in the cytosol. Palmitoyl Coenzyme A Hydrolase, encoded by k141_119_94.
- ATP [cytosol] + CoA [cytosol] + H+ [periplasm] + Petroselaidic acid [periplasm] → AMP [cytosol] + H+ [cytosol] + Diphosphate [cytosol] + Petroselenic coenzyme A [cytosol]. Fatty acid CoA ligase  petroselenic acid transport via vectoral Co A coupling, encoded by k141_51_167.
- ATP [cytosol] + CoA [cytosol] + H+ [periplasm] + Linoleic acid (all cis C18:2) n-6 [periplasm] → AMP [cytosol] + H+ [cytosol] + Linoleic coenzyme A [cytosol] + Diphosphate [cytosol]. Fatty acid CoA ligase  linoleic acid transport via vectoral Co A coupling, encoded by k141_51_167.
- H2O + Linoleic coenzyme A → CoA + H+ + Linoleic acid (all cis C18:2) n-6 in the cytosol. Linoleoyl-CoA hydrolase (18:2(9Z,12Z)) (EC 3.1.2.2), encoded by k141_119_94.
- ATP + CoA + Hexanoate (n-C6:0) → AMP + Hexanoyl-CoA (n-C6:0CoA) + Diphosphate in the cytosol. Fatty acid  CoA ligase  hexanoate, encoded by k141_51_167.
- ATP [cytosol] + CoA [cytosol] + H+ [periplasm] + Heptanoate [periplasm] → AMP [cytosol] + H+ [cytosol] + Heptanoyl-COA [cytosol] + Diphosphate [cytosol]. Fatty acid  CoA ligase  heptanoate transport via vectoral Co A coupling, encoded by k141_51_167.
- FAD + Heptanoyl-COA + 2 H+ ⇌ FADH2 + Hep 2 enoyl CoA in the cytosol. Acyl CoA dehydrogenase  heptanoyl CoA, encoded by k141_85_6.
- H2O + Hep 2 enoyl CoA ⇌ 3 Hydroxyheptanoyl CoA in the cytosol. 3 hydroxyacyl CoA dehydratase  3 hydroxyheptanoyl CoA, encoded by k141_104_212 or k141_61_5.
- 3 Hydroxyheptanoyl CoA + NAD+ → 3 oxoheptanoyl CoA + H+ + NADH in the cytosol. 3 hydroxyacyl CoA dehydrogenase   3 oxoheptaryl CoA, encoded by k141_61_5.
- 3 oxoheptanoyl CoA + CoA → Acetyl-CoA + Pentanoyl-CoA in the cytosol. Acetyl CoA C acyltransferase  3 oxoheptaryl CoA, encoded by k141_61_6 or k141_64_254.
- H2O + Pentanoyl-CoA → CoA + H+ + Pentanoate in the cytosol. Fatty acid CoA thioesterase  pentanoate, encoded by k141_119_94.
- ATP + CoA + Pentanoate → AMP + Diphosphate + Pentanoyl-CoA in the cytosol. Fatty acid  CoA ligase  pentanoate, encoded by k141_51_167.
- H2O + Heptanoyl-COA → CoA + H+ + Heptanoate in the cytosol. Fatty acid CoA thioesterase  heptanoate, encoded by k141_119_94.
- ATP + CoA + Heptanoate → AMP + Heptanoyl-COA + Diphosphate in the cytosol. Acyl-CoA synthetase (7:0), encoded by k141_51_167.
- ATP [cytosol] + CoA [cytosol] + H+ [periplasm] + Nonanoate [periplasm] → AMP [cytosol] + H+ [cytosol] + Nonanoyl CoA [cytosol] + Diphosphate [cytosol]. Fatty acid  CoA ligase  nonanoic acid transport via vectoral Co A coupling, encoded by k141_51_167.
- FAD + Nonanoyl CoA ⇌ FADH2 + Nona 2 enoyl CoA + 2 H+ in the cytosol. Acyl CoA dehydrogenase  nonanoyl CoA, encoded by k141_85_6.
- H2O + Nona 2 enoyl CoA ⇌ 3 Hydroxynonanoyl CoA in the cytosol. 3 hydroxyacyl CoA dehydratase  3 hydroxynonanoyl CoA, encoded by k141_104_212 or k141_61_5.
- 3 Hydroxynonanoyl CoA + NAD+ → 3 Oxononanoyl CoA + H+ + NADH in the cytosol. 3 hydroxyacyl CoA dehydrogenase  3 oxononaryl CoA, encoded by k141_61_5.
- 3 Oxononanoyl CoA + CoA → Acetyl-CoA + Heptanoyl-COA in the cytosol. Acetyl CoA C acyltransferase  3 oxononaryl CoA, encoded by k141_61_6 or k141_64_254.
- H2O + Nonanoyl CoA → CoA + H+ + Nonanoate in the cytosol. Fatty acid CoA thioesterase  nonanoate, encoded by k141_119_94.
- ATP + CoA + Nonanoate → AMP + Nonanoyl CoA + Diphosphate in the cytosol. Fatty acid  CoA ligase  nonanoic acid, encoded by k141_51_167.
- ATP [cytosol] + CoA [cytosol] + H+ [periplasm] + 10 Phenyldecanoic acid [periplasm] → AMP [cytosol] + H+ [cytosol] + Phenyl Decanoyl CoA Phe C100CoA [cytosol] + Diphosphate [cytosol]. Fatty acid  CoA ligase  Phenyl decanoate transport via vectoral Co A coupling, encoded by k141_51_167.
- FAD + Phenyl Decanoyl CoA Phe C100CoA + 2 H+ ⇌ FADH2 + Phenyl deca 2 enoyl CoA in the cytosol. Acyl CoA dehydrogenase  Phenyldecanoyl CoA, encoded by k141_85_6.
- H2O + Phenyl deca 2 enoyl CoA ⇌ 3 Hydroxyphenyldecanoyl CoA in the cytosol. 3 hydroxyacyl CoA dehydratase  3 hydroxyphenyldecanoyl CoA, encoded by k141_104_212 or k141_61_5.
- 3 Hydroxyphenyldecanoyl CoA + NAD+ → 3 Oxophenyldecanoyl CoA + H+ + NADH in the cytosol. 3 hydroxyacyl CoA dehydrogenase  3 oxophenydecanoyl CoA, encoded by k141_61_5.
- 3 Oxophenyldecanoyl CoA + CoA → Acetyl-CoA + Phenyl Octanoyl CoA Phe C80CoA in the cytosol. Acetyl CoA C acyltransferase  3 oxophenyldecanoyl CoA, encoded by k141_61_6.
- FAD + Phenyl Octanoyl CoA Phe C80CoA + 2 H+ ⇌ FADH2 + Phenyl octa 2 enoyl CoA in the cytosol. Acyl CoA dehydrogenase  Phenyloctanoyl CoA, encoded by k141_85_6.
- H2O + Phenyl octa 2 enoyl CoA ⇌ 3 Hydroxyphenyloctanoyl CoA in the cytosol. 3 hydroxyacyl CoA dehydratase  3 hydroxyphenyloctanoyl CoA, encoded by k141_104_212 or k141_61_5.
- 3 Hydroxyphenyloctanoyl CoA + NAD+ → 3 Oxophenyloctanoyl CoA + H+ + NADH in the cytosol. 3 hydroxyacyl CoA dehydrogenase  3 oxophenyoctanoyl CoA, encoded by k141_61_5.
- 3 Oxophenyloctanoyl CoA + CoA → Acetyl-CoA + Phenyl Hexanoyl CoA Phe C160CoA in the cytosol. Acetyl CoA C acyltransferase  3 oxophenyloctanoyl CoA, encoded by k141_61_6.
- FAD + Phenyl Hexanoyl CoA Phe C160CoA + 2 H+ ⇌ FADH2 + Phenyl hexa 2 enoyl CoA in the cytosol. Acyl CoA dehydrogenase  Phenylhexanoyl CoA, encoded by k141_85_6.
- H2O + Phenyl hexa 2 enoyl CoA ⇌ 3 Hydroxyphenylhexanoyl CoA in the cytosol. 3 hydroxyacyl CoA dehydratase  3 hydroxyphenylhexanoyl CoA, encoded by k141_104_212 or k141_61_5.
- 3 Hydroxyphenylhexanoyl CoA + NAD+ → 3 Oxophenylhexanoyl CoA + H+ + NADH in the cytosol. 3 hydroxyacyl CoA dehydrogenase  3 oxophenyhexanoyl CoA, encoded by k141_61_5.
- 3 Oxophenylhexanoyl CoA + CoA → Acetyl-CoA + 4 Phenyl butyryl CoA Phe C4CoA in the cytosol. Acetyl CoA C acyltransferase  3 oxophenylhexanoyl CoA, encoded by k141_61_6.
- FAD + 4 Phenyl butyryl CoA Phe C4CoA + 2 H+ ⇌ FADH2 + 4 Phenyl but 2 enoyl CoA in the cytosol. Acyl CoA dehydrogenase  Phenylbutyryl CoA, encoded by k141_85_6.
- H2O + 4 Phenyl but 2 enoyl CoA ⇌ 3 Hydroxyphenylbutanoyl CoA in the cytosol. 3 hydroxyacyl CoA dehydratase  3 hydroxyphenylbutyryl CoA, encoded by k141_104_212 or k141_61_5.
- 3 Hydroxyphenylbutanoyl CoA + NAD+ → 3 Oxophenylbutanoyl CoA + H+ + NADH in the cytosol. 3 hydroxyacyl CoA dehydrogenase  3 oxophenybutyryl CoA, encoded by k141_61_5.
- 3 Oxophenylbutanoyl CoA + CoA → Acetyl-CoA + Phenylacetyl-CoA in the cytosol. Acetyl CoA C acyltransferase  3 oxophenylbutyryl CoA, encoded by k141_61_6.
- ATP [cytosol] + CoA [cytosol] + H+ [periplasm] + 5 phenylvaleric acid [periplasm] → AMP [cytosol] + H+ [cytosol] + Diphosphate [cytosol] + Phenyl Pentanoyl CoA Phe C50CoA [cytosol]. Fatty acid  CoA ligase  Phenyl pentanoate transport via vectoral Co A coupling, encoded by k141_51_167.
- FAD + Phenyl Pentanoyl CoA Phe C50CoA + 2 H+ ⇌ FADH2 + Phenyl pent 2 enoyl CoA in the cytosol. Acyl CoA dehydrogenase  Phenylpentanoyl CoA, encoded by k141_85_6.
- H2O + Phenyl pent 2 enoyl CoA ⇌ 3 Hydroxyphenylpentanoyl CoA in the cytosol. 3 hydroxyacyl CoA dehydratase  3 hydroxyphenylpentanoyl CoA, encoded by k141_104_212 or k141_61_5.
- 3 Hydroxyphenylpentanoyl CoA + NAD+ → 3 Oxophenylpentanoyl CoA + H+ + NADH in the cytosol. 3 hydroxyacyl CoA dehydrogenase  3 oxophenypentanoyl CoA, encoded by k141_61_5.
- 3 Oxophenylpentanoyl CoA + CoA → Acetyl-CoA + 3 Phenyl propionyl CoA Phe C30 CoA in the cytosol. Acetyl CoA C acyltransferase  3 oxophenylpentaoyl CoA, encoded by k141_61_6.
- FAD + 3 Phenyl propionyl CoA Phe C30 CoA + 2 H+ ⇌ Cinnamoyl CoA + FADH2 in the cytosol. Acyl CoA dehydrogenase  Phenylpropionyl CoA, encoded by k141_85_6.
- Cinnamoyl CoA + H2O → Trans-Cinnamate + CoA + H+ in the cytosol. Cinnamoyl CoA Hydrolase, no gene assigned.
- ATP [cytosol] + CoA [cytosol] + H+ [periplasm] + 6 Phenylhexanoic acid [periplasm] → AMP [cytosol] + H+ [cytosol] + Phenyl Hexanoyl CoA Phe C160CoA [cytosol] + Diphosphate [cytosol]. Fatty acid  CoA ligase  Phenyl hexanoate transport via vectoral Co A coupling, encoded by k141_51_167.
- ATP [cytosol] + CoA [cytosol] + H+ [periplasm] + 7 Phenylheptanoic acid [periplasm] → AMP [cytosol] + H+ [cytosol] + Phenyl Heptanoyl CoA Phe C70CoA [cytosol] + Diphosphate [cytosol]. Fatty acid  CoA ligase  Phenyl heptanoate transport via vectoral Co A coupling, encoded by k141_51_167.
- FAD + Phenyl Heptanoyl CoA Phe C70CoA + 2 H+ ⇌ FADH2 + Phenyl hepta 2 enoyl CoA in the cytosol. Acyl CoA dehydrogenase  Phenylheptanoyl CoA, encoded by k141_85_6.
- H2O + Phenyl hepta 2 enoyl CoA ⇌ 3 Hydroxyphenylheptanoyl CoA in the cytosol. 3 hydroxyacyl CoA dehydratase  3 hydroxyphenylheptanoyl CoA, encoded by k141_104_212 or k141_61_5.
- 3 Hydroxyphenylheptanoyl CoA + NAD+ → 3 Oxophenylheptanoyl CoA + H+ + NADH in the cytosol. 3 hydroxyacyl CoA dehydrogenase  3 oxophenyheptanoyl CoA, encoded by k141_61_5.
- 3 Oxophenylheptanoyl CoA + CoA → Acetyl-CoA + Phenyl Pentanoyl CoA Phe C50CoA in the cytosol. Acetyl CoA C acyltransferase  3 oxophenylheptanoyl CoA, encoded by k141_61_6.
- ATP [cytosol] + CoA [cytosol] + H+ [periplasm] + 8 Phenyloctanoic acid [periplasm] → AMP [cytosol] + H+ [cytosol] + Phenyl Octanoyl CoA Phe C80CoA [cytosol] + Diphosphate [cytosol]. Fatty acid  CoA ligase  Phenyl octanoate transport via vectoral Co A coupling, encoded by k141_51_167.
- ATP [cytosol] + CoA [cytosol] + H+ [periplasm] + 9 Phenylnonanoic acid [periplasm] → AMP [cytosol] + H+ [cytosol] + Phenyl nonanoyl CoA Phe C90CoA [cytosol] + Diphosphate [cytosol]. Fatty acid  CoA ligase  Phenyl nonanoate transport via vectoral Co A coupling, encoded by k141_51_167.
- FAD + Phenyl nonanoyl CoA Phe C90CoA + 2 H+ ⇌ FADH2 + Phenyl nona 2 enoyl CoA in the cytosol. Acyl CoA dehydrogenase  Phenylnonanoyl CoA, encoded by k141_85_6.
- H2O + Phenyl nona 2 enoyl CoA ⇌ 3 Hydroxyphenylnonanoyl CoA in the cytosol. 3 hydroxyacyl CoA dehydratase  3 hydroxyphenylnonanoyl CoA, encoded by k141_104_212 or k141_61_5.
- 3 Hydroxyphenylnonanoyl CoA + NAD+ → 3 Oxophenylnonanoyl CoA + H+ + NADH in the cytosol. 3 hydroxyacyl CoA dehydrogenase  3 oxophenynonanoyl CoA, encoded by k141_61_5.
- 3 Oxophenylnonanoyl CoA + CoA → Acetyl-CoA + Phenyl Heptanoyl CoA Phe C70CoA in the cytosol. Acetyl CoA C acyltransferase  3 oxophenylnonanoyl CoA, encoded by k141_61_6.
- 6 acetylthiohexanoic acid [periplasm] + ATP [cytosol] + CoA [cytosol] + H+ [periplasm] → 6 Acetylthiohexanoyl CoA [cytosol] + AMP [cytosol] + H+ [cytosol] + Diphosphate [cytosol]. Fatty acid  CoA ligase  6 acetylthiohexanoate transport via vectoral Co A coupling, encoded by k141_51_167.
- 6 Acetylthiohexanoyl CoA + FAD + 2 H+ ⇌ 6 acetylthiohex 2 enoyl CoA + FADH2 in the cytosol. Acyl CoA dehydrogenase  6 acetylthiohexanoyl CoA, encoded by k141_85_6.
- 6 acetylthiohex 2 enoyl CoA + H2O ⇌ 3 Hydroxy 6 acetylthiohexanoyl CoA in the cytosol. 3 hydroxyacyl CoA dehydratase  3 hydroxy 6 acetylthiohexanoyl CoA, encoded by k141_104_212 or k141_61_5.
- 3 Hydroxy 6 acetylthiohexanoyl CoA + NAD+ → 3 Oxo 6 acetylthiohexanoyl CoA + H+ + NADH in the cytosol. 3 hydroxyacyl CoA dehydrogenase  3 oxo 6acetylthiohexanoyl CoA, encoded by k141_61_5.
- 3 Oxo 6 acetylthiohexanoyl CoA + CoA → 4 Acetylthiobutanoyl CoA + Acetyl-CoA in the cytosol. Acetyl CoA C acyltransferase  3 oxo 6 acetylthiohexanoyl CoA, encoded by k141_61_6 or k141_64_254.
- 4 Acetylthiobutanoyl CoA + FAD + 2 H+ ⇌ 4 acetylthiobut 2 enoyl CoA + FADH2 in the cytosol. Acyl CoA dehydrogenase  4 acetylthiobutanoyl CoA, encoded by k141_85_6.
- 4 acetylthiobut 2 enoyl CoA + H2O ⇌ 3 Hydroxy 4 acetylthiobutanyl CoA in the cytosol. 3 hydroxyacyl CoA dehydratase  3 hydroxy 4 acetylthiobutanoyl CoA, encoded by k141_104_212 or k141_61_5.
- 3 hydroxy 11Z octadecenyl CoA + NAD+ → 3 oxo 11Z octadecenyl CoA + H+ + NADH in the cytosol. 3 hydroxyacyl CoA dehydrogenase  3 oxo  11Z  octadecenyl CoA, encoded by k141_61_5.
- 3 oxo 11Z octadecenyl CoA + CoA → Acetyl-CoA + Hexadecenoyl-CoA (n-C16:1CoA) in the cytosol. Acetyl CoA C acyltransferase  cis hexadec 9 enoyl CoA, encoded by k141_61_6 or k141_64_254.
- S 3 hydroxy 9Z hexadecenyl CoA + NAD+ → 3 oxo 9Z hexadecenyl CoA + H+ + NADH in the cytosol. 3 hydroxyacyl CoA dehydrogenase  3 oxo  9Z  hexadecenyl CoA, encoded by k141_61_5.
- 3 oxo 9Z hexadecenyl CoA + CoA → Acetyl-CoA + Tetradecenoyl-CoA (n-C14:1CoA) in the cytosol. Acetyl CoA C acyltransferase  cis tetradec 7 enoyl CoA, encoded by k141_61_6 or k141_64_254.
- S 3 hydroxy 7Z tetradecenyl CoA + NAD+ → 3 oxo 7Z tetradecenyl CoA + H+ + NADH in the cytosol. 3 hydroxyacyl CoA dehydrogenase  3 oxo  7Z  tetradecenyl CoA, encoded by k141_61_5.
- 3 oxo 7Z tetradecenyl CoA + CoA → Acetyl-CoA + Cis dodedec 5 enoyl CoA in the cytosol. Acetyl CoA C acyltransferase  cis dodedec 5 enoyl CoA  C121d5, encoded by k141_61_6 or k141_64_254.
- S 3 hydroxy 5Z dodedecenyl CoA + NAD+ → 3 oxo 5Z dodedecenyl CoA + H+ + NADH in the cytosol. 3 hydroxyacyl CoA dehydrogenase  3 oxo  5Z  dodedecenyl CoA, encoded by k141_61_5.
- 3 oxo 5Z dodedecenyl CoA + CoA → Acetyl-CoA + 1-decanoyl-CoA in the cytosol. Acetyl CoA C acyltransferase  cis dec 3 enoyl CoA  C101d3, encoded by k141_61_6 or k141_64_254.
- 1-decanoyl-CoA → Trans-Dec-2-enoyl-CoA + H+ in the cytosol. Decenyl coa cis trans isomerization  cis dec 3 enoyl CoA, encoded by k141_61_5.
- S 3 hydroxy 9Z octadecenyl CoA + NAD+ → 3 oxo 9Z octadecenyl CoA + H+ + NADH in the cytosol. 3 hydroxyacyl CoA dehydrogenase  3 oxo  9Z  octadecenyl CoA, encoded by k141_61_5.
- 3 oxo 9Z octadecenyl CoA + CoA → Acetyl-CoA + Cis hexadec 7 enoyl CoA in the cytosol. Acetyl CoA C acyltransferase  cis hexadec 7 enoyl CoA, encoded by k141_61_6 or k141_64_254.
- S 3 hydroxy 7Z hexadecenyl CoA + NAD+ → 3 oxo 7Z hexadecenyl CoA + H+ + NADH in the cytosol. 3 hydroxyacyl CoA dehydrogenase  3 oxo  7Z  hexadecenyl CoA, encoded by k141_61_5.
- 3 oxo 7Z hexadecenyl CoA + CoA → Acetyl-CoA + Cis tetradec 5 enoyl CoATetradecenoyl CoA n C141d5CoA in the cytosol. Acetyl CoA C acyltransferase  cis tetradec 5 enoyl CoA, encoded by k141_61_6 or k141_64_254.
- 3-hydroxy-(5Z)-dodecenoyl-CoA + NAD+ → 3 oxo 5Z tetradecenyl CoA + H+ + NADH in the cytosol. 3 hydroxyacyl CoA dehydrogenase  3 oxo  5Z  tetradecenyl CoA, encoded by k141_61_5.
- 3 oxo 5Z tetradecenyl CoA + CoA → Acetyl-CoA + Cis dodedec 3 enoyl CoAdodedecenoyl CoA n C121d3CoA in the cytosol. Acetyl CoA C acyltransferase  cis dodedec 3 enoyl CoA  C121d3, encoded by k141_61_6 or k141_64_254.
- Cis dodedec 3 enoyl CoAdodedecenoyl CoA n C121d3CoA → Trans-Dodec-2-enoyl-CoA in the cytosol. Dodecenyl coa cis trans isomerization  cis dodec 3 enoyl CoA, encoded by k141_61_5.
- S 3 hydroxy 6Z octadecenyl CoA + NAD+ → 3 oxo 6Z octadecenyl CoA + H+ + NADH in the cytosol. 3 hydroxyacyl CoA dehydrogenase  3 oxo  6Z  octadecenyl CoA, encoded by k141_61_5.
- 3 oxo 6Z octadecenyl CoA + CoA → Acetyl-CoA + Cis hexadec 4 enoyl CoA in the cytosol. Acetyl CoA C acyltransferase  cis hexadec 4 enoyl CoA, encoded by k141_61_6 or k141_64_254.
- S 3 hydroxy 4Z hexadecenyl CoA + NAD+ → 3 oxo 4Z hexadecenyl CoA + H+ + NADH in the cytosol. 3 hydroxyacyl CoA dehydrogenase  3 oxo  4Z  hexadecenyl CoA, encoded by k141_61_5.
- 3 oxo 4Z hexadecenyl CoA + CoA → Acetyl-CoA + Cis tetradec 2 enoyl CoATetradecenoyl CoA n C141 2Z CoA in the cytosol. Acetyl CoA C acyltransferase  cis tetradec 2 enoyl CoA, encoded by k141_61_6 or k141_64_254.
- Cis tetradec 2 enoyl CoATetradecenoyl CoA n C141 2Z CoA ⇌ Trans-Tetradec-2-enoyl-CoA in the cytosol. Cis trans enoyl CoA isomerase  cis tetradec 2 enoyl CoA, no gene assigned.
- S 3 hydroxy 9Z 12Z octadecedienyl CoA + NAD+ → 3 oxo 9Z 12Z octadec dienyl CoA + H+ + NADH in the cytosol. 3 hydroxyacyl CoA dehydrogenase  3 oxo  9Z 12Z  octadec dienyl CoA, encoded by k141_61_5.
- 3 oxo 9Z 12Z octadec dienyl CoA + CoA → Acetyl-CoA + Cis cis hexadec 7 10 dienoyl CoA in the cytosol. Acetyl CoA C acyltransferase  cis cis hexadec 7 10 dienoyl CoA, encoded by k141_61_6 or k141_64_254.
- 3-hydroxy-(7Z,10Z)-hexadecadienoyl-CoA + NAD+ → 3-oxo-(7Z,10Z)-hexadecadienoyl-CoA + H+ + NADH in the cytosol. 3 hydroxyacyl CoA dehydrogenase  3 oxo  7Z 10Z  hexadec dienyl CoA, encoded by k141_61_5.
- 3-oxo-(7Z,10Z)-hexadecadienoyl-CoA + CoA → Acetyl-CoA + Cis cis tetradec 5 8 dienoyl CoA in the cytosol. Acetyl CoA C acyltransferase  cis cis tetradec 5 8 dienoyl CoA, encoded by k141_61_6 or k141_64_254.
- S 3 hydroxy 5Z 8Z tetradecedienyl CoA + NAD+ → 3 oxo 5Z 8Z tetradec dienyl CoA + H+ + NADH in the cytosol. 3 hydroxyacyl CoA dehydrogenase  3 oxo  5Z 8Z  tetradec dienyl CoA, encoded by k141_61_5.
- 3 oxo 5Z 8Z tetradec dienyl CoA + CoA → Acetyl-CoA + Cis cis dodedec 3 6 dienoyl CoA in the cytosol. Acetyl CoA C acyltransferase  cis cis dodedec 3 6 dienoyl CoA, encoded by k141_61_6 or k141_64_254.
- Cis cis dodedec 3 6 dienoyl CoA → Trans cis dodedec 2 6 dienoyl CoA in the cytosol. Cis trans isomerization  cis trans isomerization  3Z 6Z dodec dienoyl CoA, encoded by k141_61_5.
- S 3 hydroxy 6Z dodedecenyl CoA + NAD+ → 3 oxo 6Z dodedecenyl CoA + H+ + NADH in the cytosol. 3 hydroxyacyl CoA dehydrogenase  3 oxo  6Z  dodedecenyl CoA, encoded by k141_61_5.
- 3 oxo 6Z dodedecenyl CoA + CoA → Acetyl-CoA + 4 cis decenoyl CoA in the cytosol. Acetyl CoA C acyltransferase  4 cis decenoyl CoA, encoded by k141_61_6 or k141_64_254.
- 3 Hydroxy 4Z decenoyl CoA + NAD+ → 3 oxo 4Z decenoyl CoA + H+ + NADH in the cytosol. 3 hydroxyacyl CoA dehydrogenase  3 oxo  4Z  decenyl CoA, encoded by k141_61_5.

Genes: k141_61_5, k141_111_46, k141_85_6, k141_104_212, k141_119_94, k141_113_109, k141_34_232, k141_51_167, k141_113_90, k141_122_16, k141_113_151, k141_89_65, k141_61_6, k141_64_254